# Pentose and glucuronate interconversions - Salinibacter ruber M8
KEGG pathway srm00040
Organism: Salinibacter ruber M8 (Prokaryotes > Bacteria > Rhodothermota > Salinibacter)
The steps and any description are KEGG's general ones. This genome's genes are matched to them by orthology.
Class: Metabolism > Carbohydrate metabolism

Reactions
* UDP-glucose <=> UDP-glucuronate. UDP-glucose + H2O + 2 NAD+ <=> UDP-glucuronate + 2 NADH + 2 H+ (R00286, EC 1.1.1.22). Catalysed by UDPglucose 6-dehydrogenase: udg (SRM_00691), udg (SRM_02917).
* D-Glucuronate <=> L-Gulonate. L-Gulonate + NADP+ <=> D-Glucuronate + NADPH + H+ (R01481, EC 1.1.1.2). Catalysed by alcohol dehydrogenase (NADP+): SRM_01456.
* D-Xylulose <=> D-Xylulose 5-phosphate. ATP + D-Xylulose <=> ADP + D-Xylulose 5-phosphate (R01639, EC 2.7.1.17). Catalysed by xylulokinase: glpK (SRM_01175).
* 2,5-Dioxopentanoate => 2-Oxoglutarate. 2,5-Dioxopentanoate + NAD+ + H2O <=> 2-Oxoglutarate + NADH + H+ (R11768, EC 1.2.1.-). Catalysed by alpha-ketoglutaric semialdehyde dehydrogenase: aldHT (SRM_01994).
* D-Xylose <=> D-Xylulose (R01432, EC 5.3.1.5). Catalysed by xylose isomerase: xylA (SRM_01174).
* 4-Deoxy-L-threo-hex-4-enopyranuronate <=> 5-Dehydro-4-deoxy-D-glucuronate (R13196, EC 4.2.99.25). Catalysed by unsaturated pyranuronate lyase: SRM_01183.
* D-Ribulose 5-phosphate <=> D-Xylulose 5-phosphate (R01529, EC 5.1.3.1). Catalysed by ribulose-phosphate 3-epimerase: rpe (SRM_00008).
